One subsystem of 1544416.3 (emmamglass/ProbioticsAndWomensHealth), a genome-scale metabolic model of Corynebacterium oculi: 3 reactions and 3 genes.
The model file names no subsystems; reactions are grouped by the subsystem or pathway that their identifiers have in BiGG, VMH, KEGG or MetaCyc, so a group may be only a fragment of its pathway.
The model names genes by KEGG entries, such as cgy:CGLY_09360. These are probably homologs, not this organism's own genes.

1. rxn07573, EC 1.1.1.-
   3-Oxostearoyl-CoA + NADPH + H+ <=> 3-Hydroxystearoyl-CoA + NADP  (cytosol)
   Genes: cgy:CGLY_09360 or dwd:DSCW_59060

2. rxn07740, EC 1.3.3.6
   (2E,6Z,9Z,12Z,15Z,18Z)-Tetracosahexa-2,6,9,12,15,18-enoyl-CoA + FADH2 => (6Z,9Z,12Z,15Z,18Z)-Tetracosapentaenoyl-CoA + FAD  (cytosol)
   Genes: cxe:FOB82_05775

3. rxn07724, EC 1.3.3.6
   (2E,6Z,9Z,12Z,15Z,18Z,21Z)-Tetracosahepta-2,6,9,12,15,18,21-enoyl- CoA + FADH2 => (6Z,9Z,12Z,15Z,18Z,21Z)-Tetracosahexaenoyl-CoA + FAD  (cytosol)
   Genes: cxe:FOB82_05775

Subsystem: Biosynthesis of unsaturated fatty acids